One carbon pool by folate in Erysipelothrix rhusiopathiae (strain Fujisawa)
Subsystem of Path2Models BMID000000140695, a genome-scale metabolic model of Erysipelothrix rhusiopathiae (strain Fujisawa). It holds 18 reactions and 7 genes.
The model assigns no subsystems; reactions are grouped by the KEGG pathway of their KEGG reaction, so a group may be only a fragment of its pathway. Arrows are two-way because the pipeline did not curate directions.

1. 5,10-Methylenetetrahydrofolate:dUMP C-methyltransferase (MNXR5095_i), EC 2.1.1.45
   (6R)-5,10-methylenetetrahydrofolate + dUMP <=> dTMP + dihydrofolate(2-)  (intracellular)
   Genes: thyA

2. 5,6,7,8-tetrahydrofolate:NAD+ oxidoreductase (MNXR14705_i), EC 1.5.1.3
   H(+) + NADH(2-) + dihydrofolate(2-) <=> (6S)-5,6,7,8-tetrahydrofolate + NAD(+)  (intracellular)
   Genes: ERH_RS05035

3. dihydrofolate:NAD+ oxidoreductase (MNXR14999_i), EC 1.5.1.3
   H(+) + NADH(2-) + folate <=> dihydrofolate(2-) + NAD(+)  (intracellular)
   Genes: ERH_RS05035

4. 5,6,7,8-tetrahydrofolate:NADP+ oxidoreductase (MNXR1561_i), EC 1.5.1.3
   H(+) + dihydrofolate(2-) + NADPH <=> NADP(+) + (6S)-5,6,7,8-tetrahydrofolate  (intracellular)
   Genes: ERH_RS05035

5. dihydrofolate:NADP+ oxidoreductase (MNXR2269_i), EC 1.5.1.3
   H(+) + NADPH + folate <=> dihydrofolate(2-) + NADP(+)  (intracellular)
   Genes: ERH_RS05035

6. 5,10-methylenetetrahydrofolate:NADP+ oxidoreductase (MNXR3642_i), EC 1.5.1.5
   (6R)-5,10-methylenetetrahydrofolate + NADP(+) <=> (6R)-5,10-methenyltetrahydrofolate + NADPH  (intracellular)
   Genes: ERH_RS08445

7. 5,10-Methenyltetrahydrofolate 5-hydrolase (decyclizing) (MNXR3641_i), EC 3.5.4.9, 6.3.4.3
   H2O + (6R)-5,10-methenyltetrahydrofolate <=> H(+) + 10-formyltetrahydrofolate(2-)  (intracellular)
   Genes: ERH_RS08445

8. 10-Formyltetrahydrofolate:L-methionyl-tRNA N-formyltransferase (MNXR55425_i), EC 2.1.2.9
   (6S)-5,6,7,8-tetrahydrofolate + N-formylmethionyl-tRNA(fMet) <=> 10-formyltetrahydrofolate(2-) + Met-tRNA(Met)  (intracellular)
   Genes: fmt

9. Formate:tetrahydrofolate ligase (ADP-forming) (MNXR2319_i), EC 3.5.4.9, 6.3.4.3
   ATP + formate + (6S)-5,6,7,8-tetrahydrofolate <=> 10-formyltetrahydrofolate(2-) + ADP + phosphate  (intracellular)
   Genes: ERH_RS01870

10. 10-Formyltetrahydrofolate:5'-phosphoribosylglycinamide formyltransferase (MNXR2551_i), EC 2.1.2.2
   H(+) + N(2)-formyl-N(1)-(5-phospho-D-ribosyl)glycinamide(2-) + (6S)-5,6,7,8-tetrahydrofolate <=> 10-formyltetrahydrofolate(2-) + N(1)-(5-phospho-D-ribosyl)glycinamide(1-)  (intracellular)
   Genes: ERH_RS01870

11. 10-Formyltetrahydrofolate:5'-phosphoribosyl-5-amino-4-imidazolecarboxamide formyltransferase (MNXR588_i), EC 2.1.2.3
   10-formyltetrahydrofolate(2-) + 5-amino-1-(5-phospho-D-ribosyl)imidazole-4-carboxamide(2-) <=> 5-formamido-1-(5-phospho-D-ribosyl)imidazole-4-carboxamide(2-) + (6S)-5,6,7,8-tetrahydrofolate  (intracellular)
   Genes: ERH_RS01870

12. 5,10-Methylenetetrahydrofolate:glycine hydroxymethyltransferase (MNXR2619_i), EC 2.1.2.1
   (6R)-5,10-methylenetetrahydrofolate + H2O + glycine <=> L-serine + (6S)-5,6,7,8-tetrahydrofolate  (intracellular)
   Genes: glyA

13. 5,6,7,8-tetrahydrofolate:NAD+ oxidoreductase (MNXR14706_i), EC 1.5.1.3
   2 H(+) + 2 NADH(2-) + folate <=> (6S)-5,6,7,8-tetrahydrofolate + 2 NAD(+)  (intracellular)
   Genes: ERH_RS05035

14. 5,10-methylenetetrahydrofolate:NAD+ oxidoreductase (MNXR3643_i), EC 1.5.1.15, 1.5.1.5
   (6R)-5,10-methylenetetrahydrofolate + NAD(+) <=> NADH(2-) + (6R)-5,10-methenyltetrahydrofolate  (intracellular)
   Genes: ERH_RS08445

15. 5-Formyltetrahydrofolate cyclo-ligase (ADP-forming) (MNXR55443_i), EC 6.3.3.2
   H(+) + ATP + 5-Formyltetrahydrofolate <=> H(+) + (6R)-5,10-methenyltetrahydrofolate + ADP + phosphate  (intracellular)
   Genes: ERH_RS02590

16. 5,6,7,8-tetrahydrofolate:NADP+ oxidoreductase (MNXR14707_i), EC 1.5.1.3
   2 H(+) + 2 NADPH + folate <=> 2 NADP(+) + (6S)-5,6,7,8-tetrahydrofolate  (intracellular)
   Genes: ERH_RS05035

17. 5,10-Methylenetetrahydrofolate:D-alanine 2-hydroxymethyltransferase (MNXR14750_i), EC 2.1.2.7
   D-alanine zwitterion + (6R)-5,10-methylenetetrahydrofolate + H2O <=> 2-methylserine zwitterion + (6S)-5,6,7,8-tetrahydrofolate  (intracellular)
   Genes: glyA

18. S-aminomethyldihydrolipoylprotein:(6S)-tetrahydrofolate aminomethyltransferase (ammonia-forming) (MNXR55550_i), EC 2.1.2.10
   NH4(+) + dihydrolipoylprotein + (6R)-5,10-methylenetetrahydrofolate <=> (6S)-5,6,7,8-tetrahydrofolate + S(8)-aminomethyldihydrolipoylprotein  (intracellular)
   Genes: glyA